1327635.0 (lanl/friendlyNets): Reactions with no subsystem (part 3 of 3)
Organism: Sphingomonas psychrotolerans
359 reactions and 246 genes.

reaction | equation | compartment | EC | gene rule | PMID
rxn09988_c0: alpha-N-arabinofuranosidase | Arabinan + 2 H2O => 3 L-Arabinose | cytosol | 3.2.1.55 | WP_100282203.1 | -
rxn00058_c0: Ferrocytochrome-c:oxygen oxidoreductase | 4 Cytochrome c2+ + O2 + 4 H+ => 4 Cytochrome c3+ + 2 H2O | cytosol | 1.7.2.1, 1.9.3.1 | WP_100283080.1 or WP_100283077.1 or WP_233503385.1 | -
rxn08306_c0: CDP-diacylglycerol synthetase (n-C12:0) | 1,2-didodecanoyl-sn-glycerol 3-phosphate + CTP => CDP-1,2-didodecanoylglycerol + PPi + H+ | cytosol | 2.7.7.41 | WP_100281283.1 | -
rxn09205_c0: Phosphatidylserine syntase (n-C12:0) | L-Serine + CDP-1,2-didodecanoylglycerol => CMP + 2 H+ + phosphatidylserine didodecanoyl | cytosol | 2.7.8.8 | WP_100281289.1 | -
rxn09197_c0: Phosphatidylserine decarboxylase (n-C12:0) | phosphatidylserine didodecanoyl + 2 H+ => CO2 + phosphatidylethanolamine didodecanoyl | cytosol | 4.1.1.65 | WP_100281290.1 | -
rxn05389_c0: 7-methyl-3-oxo-octanoyl-ACP:NADP+ oxidoreductase | 7-methyl-3-oxo-octanoyl-ACP + NADPH + H+ <=> NADP + 7-methyl-3-hydroxy-octanoyl-ACP | cytosol | 1.1.1.0 | WP_100282175.1 or WP_158298798.1 or WP_100282363.1 | -
rxn05390_c0: 7-methyl-3-hydroxy-octanoyl-ACP hydro-lyase | 7-methyl-3-hydroxy-octanoyl-ACP <=> H2O + 7-methyl-trans-oct-2-enoyl-ACP | cytosol | 4.2.1.0 | WP_233503693.1 | -
rxn05440_c0: 7-methyl-trans-oct-2-enoyl-ACP:NAD+ oxidoreductase (A-specific) | NADH + 7-methyl-trans-oct-2-enoyl-ACP + H+ => NAD + 7-methyl-octanoyl-ACP | cytosol | 1.3.1.0 | WP_100282309.1 | -
rxn12643_c0: aminopeptidase | Ala-Leu + H2O => L-Leucine + L-Alanine | cytosol | 3.4.13.18 | WP_233503428.1 or WP_233503428.1 or WP_100284458.1 or WP_100280492.1 or WP_100282095.1 or WP_100280835.1 | -
rxn05251_c0: FACOAL170(anteiso) | fa12 + ATP + CoA => fa12coa + PPi + AMP | cytosol | 6.2.1.3 | WP_100284198.1 or WP_100283130.1 or WP_100283392.1 or WP_199560191.1 or WP_100281623.1 or WP_267893731.1 or WP_100283324.1 or WP_100281090.1 | -
rxn13782_c0: Protein biosynthesis | => Protein biosynthesis | cytosol | - | WP_100281785.1 or (WP_100282189.1 and WP_100281204.1 and WP_233503705.1 and WP_010543816.1 and WP_100281172.1 and WP_100281784.1 and WP_100283862.1 and WP_029935354.1 and WP_100283875.1 and WP_233503736.1 and WP_233503589.1 and WP_019368605.1 and WP_100283870.1 and WP_029936734.1 and WP_199560300.1 and WP_100283883.1 and WP_100282083.1 and WP_233503692.1 and WP_029936455.1 and WP_100282883.1 and WP_100282718.1 and WP_100283863.1 and WP_010545719.1 and WP_100280580.1 and WP_100282082.1 and WP_100283859.1 and WP_100281183.1 and WP_100281459.1 and WP_100281714.1 and WP_100283867.1 and WP_100280582.1 and WP_029724273.1 and WP_100281334.1 and WP_100280398.1 and WP_100283861.1 and WP_100280579.1 and WP_100283869.1 and WP_100282556.1 and WP_100284579.1 and WP_100281555.1 and WP_100283860.1 and WP_100282929.1 and WP_025560997.1 and WP_100281295.1 and WP_100283864.1 and WP_100281043.1 and WP_100284109.1 and WP_100283866.1 and WP_100281563.1 and WP_100281778.1 and WP_100283872.1 and WP_233503665.1 and WP_100283871.1 and WP_100281333.1 and WP_029724010.1 and WP_044333405.1 and WP_100282695.1 and WP_077510704.1 and WP_100283874.1 and WP_100283885.1 and WP_100283002.1 and WP_100284250.1 and WP_029724515.1 and WP_100283478.1 and WP_029936467.1 and WP_100282694.1 and WP_077511532.1 and WP_037566464.1 and WP_100281424.1 and WP_100283865.1 and WP_100280513.1 and WP_100283868.1) or WP_100282579.1 or WP_100282042.1 or WP_100281777.1 | -
rxn08442_c0: fatty-acid-CoA thioesterase (tetradecenoate) | Tetradecenoyl-CoA + H2O => CoA + 2 H+ + tetradecenoate | cytosol | - | WP_100284201.1 | -
rxn05430_c0: 14-methyl-3-oxo-pentadecanoyl-ACP:NADP+ oxidoreductase | 14-methyl-3-oxo-pentadecanoyl-ACP + NADPH + H+ <=> 14-methyl-3-hydroxy-pentadecanoyl-ACP + NADP | cytosol | 1.1.1.0 | WP_100282175.1 or WP_158298798.1 or WP_100282363.1 | -
rxn09176_c0: polyphosphate kinase | ATP + Phosphate <=> ADP + PPi | cytosol | 2.7.4.1 | WP_233503584.1 | -
rxn03269_c0: dTDP-6-deoxy-L-mannose:NADP+ 4-oxidoreductase | GDP-L-rhamnose + NADP <=> GDP-4-oxo-L-rhamnose + NADPH + H+ | cytosol | 1.1.1.133 | WP_100280474.1 | -
rxn05364_c0: 6-methyl-3-oxo-octanoyl-ACP:NADP+ oxidoreductase | 6-methyl-3-oxo-octanoyl-ACP + NADPH + H+ <=> 6-methyl-3-hydroxy-octanoyl-ACP + NADP | cytosol | 1.1.1.0 | WP_100282175.1 or WP_158298798.1 or WP_100282363.1 | -
rxn08310_c0: CDP-diacylglycerol synthetase (n-C16:1) | 1,2-dihexadec-9-enoyl-sn-glycerol 3-phosphate + CTP => PPi + H+ + CDP-1,2-dihexadec-9-enoylglycerol | cytosol | 2.7.7.41 | WP_100281283.1 | -
rxn09209_c0: Phosphatidylserine syntase (n-C16:1) | CDP-1,2-dihexadec-9-enoylglycerol + L-Serine => phosphatidylserine dihexadec-9-enoyl + CMP + 2 H+ | cytosol | 2.7.8.8 | WP_100281289.1 | -
rxn09201_c0: Phosphatidylserine decarboxylase (n-C16:1) | 2 H+ + phosphatidylserine dihexadec-9-enoyl => CO2 + phosphatidylethanolamine dihexadec-9enoyl | cytosol | 4.1.1.65 | WP_100281290.1 | -
rxn10224_c0: anteisopentadecanoyl-phosphatidate cytidylyltransferase | 1,2-dianteisopentadecanoyl-sn-glycerol 3-phosphate + CTP => PPi + H+ + CDP-1,2-dianteisopentadecanoylglycerol | cytosol | 2.7.7.41 | WP_100281283.1 | -
rxn10230_c0: anteisopentadecanoyl-CDPdiacylglycerol-serine O-phosphatidyltransferase | CDP-1,2-dianteisopentadecanoylglycerol + L-Serine => Dianteisopentadecanoylphosphatidylserine + CMP + 2 H+ | cytosol | 2.7.8.8 | WP_100281289.1 | -
rxn10236_c0: anteisopentadecanoyl-phosphatidylserine decarboxylase | 2 H+ + Dianteisopentadecanoylphosphatidylserine => Dianteisopentadecanoylphosphatidylethanolamine + CO2 | cytosol | 4.1.1.65 | WP_100281290.1 | -
rxn05376_c0: 12-methyl-3-oxo-tetra-decanoyl-ACP:NADP+ oxidoreductase | 12-methyl-3-oxo-tetra-decanoyl-ACP + NADPH + H+ <=> 12-methyl-3-hydroxy-tetra-decanoyl-ACP + NADP | cytosol | 1.1.1.0 | WP_100282175.1 or WP_158298798.1 or WP_100282363.1 | -
rxn05380_c0: 14-methyl-3-oxo-hexa-decanoyl-ACP:NADP+ oxidoreductase | 14-methyl-3-oxo-hexa-decanoyl-ACP + NADPH + H+ <=> NADP + 14-methyl-3-hydroxy-hexa-decanoyl-ACP | cytosol | 1.1.1.0 | WP_100282175.1 or WP_158298798.1 or WP_100282363.1 | -
rxn05381_c0: 14-methyl-3-hydroxy-hexa-decanoyl-ACP hydro-lyase | 14-methyl-3-hydroxy-hexa-decanoyl-ACP <=> 14-methyl-trans-hexa-dec-2-enoyl-ACP + H2O | cytosol | 4.2.1.0 | WP_233503693.1 | -
rxn05438_c0: 14-methyl-trans-hexa-dec-2-enoyl-ACP:NAD+ oxidoreductase (A-specific) | NADH + H+ + 14-methyl-trans-hexa-dec-2-enoyl-ACP => 14-methyl-hexa-decanoyl-ACP + NAD | cytosol | 1.3.1.0 | WP_100282309.1 | -
rxn00137_c0: Adenosine 3',5'-bisphosphate 3'-phosphohydrolase | Adenosine 3-5-bisphosphate + H2O => Phosphate + AMP | cytosol | 3.1.3.7 | WP_100284597.1 | -
rxn00066_c0: NADH:hydrogen-peroxide oxidoreductase | NADH + H2O2 + H+ => 2 H2O + NAD | cytosol | 1.11.1.1 | WP_100283956.1 | -
rxn08470_c0: FMNH2-dependent monooxygenase (butanesulfonate) | butanesulfonate + O2 + FMNH2 => Butanal + H2O + FMN + H+ + Sulfite | cytosol | 1.14.14.5 | WP_100281351.1 | -
rxn01103_c0: 3-Phospho-D-glyceroyl phosphate phosphohydrolase | H2O + 1,3-Bisphospho-D-glycerate => Phosphate + H+ + 3-Phosphoglycerate | cytosol | 3.6.1.7 | WP_100281026.1 | -
rxn05397_c0: 11-methyl-3-oxo-dodecanoyl-ACP:NADP+ oxidoreductase | 11-methyl-3-oxo-dodecanoyl-ACP + NADPH + H+ <=> NADP + 11-methyl-3-hydroxy-dodecanoyl-ACP | cytosol | 1.1.1.0 | WP_100282175.1 or WP_158298798.1 or WP_100282363.1 | -
rxn05398_c0: 11-methyl-3-hydroxy-dodecanoyl-ACP hydro-lyase | 11-methyl-3-hydroxy-dodecanoyl-ACP <=> 11-methyl-trans-dodec-2-enoyl-ACP + H2O | cytosol | 4.2.1.0 | WP_233503693.1 | -
rxn05442_c0: 11-methyl-trans-dodec-2-enoyl-ACP:NAD+ oxidoreductase (A-specific) | NADH + H+ + 11-methyl-trans-dodec-2-enoyl-ACP => 11-methyl-dodecanoyl-ACP + NAD | cytosol | 1.3.1.0 | WP_100282309.1 | -
rxn05405_c0: 15-methyl-3-oxo-hexa-decanoyl-ACP:NADP+ oxidoreductase | 15-methyl-3-oxo-hexa-decanoyl-ACP + NADPH + H+ <=> NADP + 15-methyl-3-hydroxy-hexa-decanoyl-ACP | cytosol | 1.1.1.0 | WP_100282175.1 or WP_158298798.1 or WP_100282363.1 | -
rxn05406_c0: 15-methyl-3-hydroxy-hexa-decanoyl-ACP hydro-lyase | 15-methyl-3-hydroxy-hexa-decanoyl-ACP <=> H2O + 15-methyl-trans-hexa-dec-2-enoyl-ACP | cytosol | 4.2.1.0 | WP_233503693.1 | -
rxn05444_c0: 15-methyl-trans-hexa-dec-2-enoyl-ACP:NAD+ oxidoreductase (A-specific) | 15-methyl-trans-hexa-dec-2-enoyl-ACP + NADH + H+ => 15-methyl-hexa-decanoyl-ACP + NAD | cytosol | 1.3.1.0 | WP_100282309.1 | -
rxn00547_c0: ATP:D-fructose 6-phosphotransferase | D-Fructose + ATP => ADP + H+ + D-fructose-6-phosphate | cytosol | 2.7.1.1, 2.7.1.4 | WP_100280679.1 or WP_199560070.1 or WP_100283527.1 | -
rxn10221_c0: anteisoheptadecanoyl-phosphatidate cytidylyltransferase | 1,2-dianteisoheptadecanoyl-sn-glycerol 3-phosphate + CTP => PPi + H+ + CDP-1,2-dianteisoheptadecanoylglycerol | cytosol | 2.7.7.41 | WP_100281283.1 | -
rxn10227_c0: anteisoheptadecanoyl-CDPdiacylglycerol-serine O-phosphatidyltransferase | CDP-1,2-dianteisoheptadecanoylglycerol + L-Serine => Dianteisoheptadecanoylphosphatidylserine + CMP + 2 H+ | cytosol | 2.7.8.8 | WP_100281289.1 | -
rxn10233_c0: anteisoheptadecanoyl-phosphatidylserine decarboxylase | 2 H+ + Dianteisoheptadecanoylphosphatidylserine => Dianteisoheptadecanoylphosphatidylethanolamine + CO2 | cytosol | 4.1.1.65 | WP_100281290.1 | -
rxn07979_c0: 3-hydroxyacyl-[acyl-carrier-protein] dehydratase (n-C18:0) | R-3-Hydroxyoctadecanoyl-acyl-carrierprotein- <=> trans-octadec-2-enoyl-[acyl-carrier protein] + H2O | cytosol | 4.2.1.61 | WP_233503693.1 | -
rxn08396_c0: enoyl-[acyl-carrier-protein] reductase (NADH) (n-C18:0) | NADH + H+ + trans-octadec-2-enoyl-[acyl-carrier protein] <=> Octadecanoyl-ACP + NAD | cytosol | 1.3.1.9 | WP_100282309.1 | -
rxn05460_c0: 3-Oxooctodecanoyl-ACP:malonyl-[acyl-carrier-protein] C-acyltransferase (decarboxylating) | hexadecanoyl-acp + Malonyl-acyl-carrierprotein- => CO2 + ACP + 3-Oxooctodecanoyl-ACP | cytosol | 2.3.1.0 | WP_100284228.1 | -
rxn05461_c0: 3-Hydroxyoctodecanoyl-ACP:NADP+ oxidoreductase | 3-Oxooctodecanoyl-ACP + NADPH + H+ <=> 3-Hydroxyoctodecanoyl-ACP + NADP | cytosol | 1.1.1.0 | WP_100282175.1 or WP_158298798.1 or WP_100282363.1 or WP_100281328.1 | -
rxn05462_c0: trans-Octodec-2-enoyl-ACP hydro-lyase | 3-Hydroxyoctodecanoyl-ACP <=> trans-Octodec-2-enoyl-ACP + H2O | cytosol | 4.2.1.0 | WP_233503693.1 | -
rxn05737_c0: FMN-dependent monooxygenase (taurine) | O2 + Taurine + FMNH2 => H2O + FMN + H+ + Sulfite + Aminoacetaldehyde | cytosol | 1.14.14.5 | WP_100281351.1 | -
rxn05735_c0: aldehyde dehydrogenase (aminoacetaldehyde, NAD) | Aminoacetaldehyde + H2O + NAD => NADH + Glycine + 2 H+ | cytosol | - | WP_100283310.1 or WP_100282098.1 or WP_100283322.1 or WP_100283781.1 or WP_199560326.1 or WP_100281504.1 | -
rxn05393_c0: 9-methyl-3-oxo-decanoyl-ACP:NADP+ oxidoreductase | 9-methyl-3-oxo-decanoyl-ACP + NADPH + H+ <=> 9-methyl-3-hydroxy-decanoyl-ACP + NADP | cytosol | 1.1.1.0 | WP_100282175.1 or WP_158298798.1 or WP_100282363.1 | -
rxn09139_c0: Phospholipase A1 (phosphatidylglycerol, n-C14:1) (periplasm) | H2O + Phosphatidylglycerol ditetradec-7-enoyl => H+ + tetradecenoate + 2-Acyl-sn-glycero-3-phosphoglycerol tetradec-7-enoyl | cytosol | 3.1.1.32 | WP_100282722.1 | -
rxn08847_c0: Lysophospholipase L2 (2-acylglycerophosphoglycerol, n-C14:1) | 2-Acyl-sn-glycero-3-phosphoglycerol tetradec-7-enoyl + H2O => H+ + Glycerophosphoglycerol + tetradecenoate | cytosol | 3.1.1.5 | WP_100281549.1 or WP_100282029.1 | -
rxn05247_c0: FACOAL140(ISO) | fa1 + ATP + CoA => fa1coa + PPi + AMP | cytosol | 6.2.1.3 | WP_100284198.1 or WP_100283130.1 or WP_100283392.1 or WP_199560191.1 or WP_100281623.1 or WP_267893731.1 or WP_100283324.1 or WP_100281090.1 | -
rxn08309_c0: CDP-diacylglycerol synthetase (n-C16:0) | CTP + 1,2-dihexadecanoyl-sn-glycerol 3-phosphate => PPi + H+ + CDP-1,2-dihexadecanoylglycerol | cytosol | 2.7.7.41 | WP_100281283.1 | -
rxn09208_c0: Phosphatidylserine syntase (n-C16:0) | L-Serine + CDP-1,2-dihexadecanoylglycerol => CMP + 2 H+ + phosphatidylserine dihexadecanoyl | cytosol | 2.7.8.8 | WP_100281289.1 | -
rxn09200_c0: Phosphatidylserine decarboxylase (n-C16:0) | phosphatidylserine dihexadecanoyl + 2 H+ => CO2 + phosphatidylethanolamine dihexadecanoyl | cytosol | 4.1.1.65 | WP_100281290.1 | -
rxn09125_c0: Phospholipase A1 (phosphatidate, n-C14:1) (periplasm) | H2O + 1,2-ditetradec-7-enoyl-sn-glycerol 3-phosphate => 2-tetradec-7-enoyl-sn-glycerol 3-phosphate + H+ + tetradecenoate | cytosol | 3.1.1.32 | WP_100282722.1 | -
rxn08819_c0: Lysophospholipase L2 (2-acylglycerophosphotidate, n-C14:1) | H2O + 2-tetradec-7-enoyl-sn-glycerol 3-phosphate => 2 H+ + Glycerol-3-phosphate + tetradecenoate | cytosol | 3.1.1.5 | WP_100281549.1 or WP_100282029.1 | -
rxn08469_c0: FMNH2-dependent monooxygenase (ethanesulfonate) | O2 + FMNH2 + ethanesulfonate => H2O + FMN + H+ + Acetaldehyde + Sulfite | cytosol | - | WP_100281351.1 | -
rxn05441_c0: 9-methyl-trans-dec-2-enoyl-ACP:NAD+ oxidoreductase (A-specific) | 9-methyl-trans-dec-2-enoyl-ACP + NADH + H+ => 9-methyl-decanoyl-ACP + NAD | cytosol | 1.3.1.0 | WP_100282309.1 | -
rxn11932_c0: Nitrous-oxide:(acceptor) oxidoreductase (NO-forming) | Quinol + 2 NO <=> Chinone + Nitrous oxide + H2O | cytosol | 1.7.99.7 | WP_233503413.1 | -
rxn05445_c0: 4-methyl-trans-pent-2-enoyl-ACP:NAD+ oxidoreductase (A-specific) | 4-methyl-trans-pent-2-enoyl-ACP + NADH + H+ => 4-methyl-pentanoyl-ACP + NAD | cytosol | 1.3.1.0 | WP_100282309.1 | -
rxn05449_c0: 12-methyl-trans-tridec-2-enoyl-ACP:NAD+ oxidoreductase (A-specific) | 12-methyl-trans-tridec-2-enoyl-ACP + NADH + H+ => 12-methyl-tridecanoyl-ACP + NAD | cytosol | 1.3.1.0 | WP_100282309.1 | -
rxn05252_c0: FACOAL170(ISO) | fa11 + ATP + CoA => fa11coa + PPi + AMP | cytosol | 6.2.1.3 | WP_100284198.1 or WP_100283130.1 or WP_100283392.1 or WP_199560191.1 or WP_100281623.1 or WP_267893731.1 or WP_100283324.1 or WP_100281090.1 | -
rxn05249_c0: FACOAL150(ISO) | fa3 + ATP + CoA => fa3coa + PPi + AMP | cytosol | 6.2.1.3 | WP_100284198.1 or WP_100283130.1 or WP_100283392.1 or WP_199560191.1 or WP_100281623.1 or WP_267893731.1 or WP_100283324.1 or WP_100281090.1 | -
rxn10223_c0: isopentadecanoyl-phosphatidate cytidylyltransferase | 1,2-diisopentadecanoyl-sn-glycerol 3-phosphate + CTP => PPi + H+ + CDP-1,2-diisopentadecanoylglycerol | cytosol | 2.7.7.41 | WP_100281283.1 | -
rxn10229_c0: isopentadecanoyl-CDPdiacylglycerol-serine O-phosphatidyltransferase | L-Serine + CDP-1,2-diisopentadecanoylglycerol => CMP + 2 H+ + Diisopentadecanoylphosphatidylserine | cytosol | 2.7.8.8 | WP_100281289.1 | -
rxn10235_c0: isopentadecanoyl-phosphatidylserine decarboxylase | Diisopentadecanoylphosphatidylserine + 2 H+ => Diisopentadecanoylphosphatidylethanolamine + CO2 | cytosol | 4.1.1.65 | WP_100281290.1 | -
rxn01480_c0: 3-Hydroxy-2-methylpropanoate:NAD+ oxidoreductase | NAD + 3-Hydroxyisobutyrate <=> NADH + H+ + 3-Oxo-2-methylpropanoate | cytosol | 1.1.1.31 | WP_100283844.1 or WP_100281089.1 or WP_100283049.1 | -
rxn00671_c0: 2-Methyl-3-oxopropanoate:NAD+ oxidoreductase (CoA-propanoylating) | 3-Oxo-2-methylpropanoate + NAD + CoA <=> Propionyl-CoA + NADH + CO2 | cytosol | 1.2.1.27 | WP_100283849.1 | -
rxn01241_c0: Dihydrolipoamide:NAD+ oxidoreductase | NAD + Dihydrolipoamide <=> NADH + H+ + Lipoamide | cytosol | 1.8.1.4 | WP_100283434.1 or WP_100282072.1 | -
rxn08898_c0: murein D,D-endopeptidase (murein4px4px4p) (periplasm) | three disacharide linked murein units (tetrapeptide crosslinked tetrapeptide (A2pm->D-ala) & tetrapeptide corsslinked tetrapeptide (A2pm->D-ala)) (middle of chain) + H2O <=> three disacharide linked murein units (tetrapeptide crosslinked tetrapeptide (A2pm->D-ala), one uncrosslinked tetrapaptide) (middle of chain) | cytosol | - | WP_100282440.1 or WP_100281148.1 | -
rxn08467_c0: FMNH2-dependent monooxygenase | O2 + FMNH2 + Isethionate => H2O + FMN + H+ + Sulfite + Glycolaldehyde | cytosol | 1.14.14.5 | WP_100281351.1 | -
rxn30685_c0: GLYCOLALD-DEHYDROG-RXN | NAD + Glycolaldehyde => NADH + Glycolate | cytosol | - | - | -
rxn05414_c0: 6-methyl-3-oxo-heptanoyl-ACP:NADP+ oxidoreductase | 6-methyl-3-oxo-heptanoyl-ACP + NADPH + H+ <=> 6-methyl-3-hydroxy-heptanoyl-ACP + NADP | cytosol | 1.1.1.0 | WP_100282175.1 or WP_158298798.1 or WP_100282363.1 | -
rxn05447_c0: 8-methyl-trans-non-2-enoyl-ACP:NAD+ oxidoreductase (A-specific) | 8-methyl-trans-non-2-enoyl-ACP + NADH + H+ => 8-methyl-nonanoyl-ACP + NAD | cytosol | 1.3.1.0 | WP_100282309.1 | -
rxn03409_c0: Undecaprenyl-diphospho-N-acetylmuramoyl-(N-acetylglucosamine)- | ATP + NH3 + Undecaprenyl-diphospho-N-acetylmuramoyl--N-acetylglucosamine-L-ala-D-glu-meso-2-6-diaminopimeloyl-D-ala-D-ala => Undecaprenyl-diphospho-N-acetylmuramoyl-(N-acetylglucosamine)-L-alanyl-D-glutaminyl-meso-2,6-diaminopimeloyl-D-alanyl-D-alanine + ADP + Phosphate + H+ | cytosol | 6.3.1.2 | WP_100282097.1 | -
rxn07977_c0: 3-hydroxyacyl-[acyl-carrier-protein] dehydratase (n-C14:1) | (R)-3-hydroxy-cis-myristol-7-eoyl-[acyl-carrier protein] <=> trans-3-cis-7-myristoleoyl-[acyl-carrier protein] + H2O | cytosol | 4.2.1.61 | WP_233503693.1 | -
rxn05368_c0: 8-methyl-3-oxo-decanoyl-ACP:NADP+ oxidoreductase | 8-methyl-3-oxo-decanoyl-ACP + NADPH + H+ <=> 8-methyl-3-hydroxy-decanoyl-ACP + NADP | cytosol | 1.1.1.0 | WP_100282175.1 or WP_158298798.1 or WP_100282363.1 | -
rxn05360_c0: 4-methyl-3-oxo-hexanoyl-ACP:NADP+ oxidoreductase | 4-methyl-3-oxo-hexanoyl-ACP + NADPH + H+ <=> NADP + 4-methyl-3-hydroxy-hexanoyl-ACP | cytosol | 1.1.1.0 | WP_100282175.1 or WP_158298798.1 or WP_100282363.1 | -
rxn05361_c0: 4-methyl-3-hydroxy-hexanoyl-ACP hydro-lyase | 4-methyl-3-hydroxy-hexanoyl-ACP <=> 4-methyl-trans-hex-2-enoyl-ACP + H2O | cytosol | 4.2.1.0 | WP_233503693.1 | -
rxn05433_c0: 4-methyl-trans-hex-2-enoyl-ACP:NAD+ oxidoreductase (A-specific) | NADH + H+ + 4-methyl-trans-hex-2-enoyl-ACP => 4-methyl-hexanoyl-ACP + NAD | cytosol | 1.3.1.0 | WP_100282309.1 | -
rxn06526_c0: protein-dithiol:NADP+ oxidoreductase | Protein dithiol + NADP <=> Protein disulfide + NADPH + H+ | cytosol | 1.8.1.8 | WP_100283841.1 | -
rxn08131_c0: 4-amino-2-methyl-5-phosphomethylpyrimidine synthetase | H2O + NAD + AIR <=> NADH + 2 Formate + 4 H+ + 4-Amino-5-phosphomethyl-2-methylpyrimidine | cytosol | - | WP_100282674.1 | -
rxn10220_c0: isoheptadecanoyl-phosphatidate cytidylyltransferase | 1,2-diisoheptadecanoyl-sn-glycerol 3-phosphate + CTP => PPi + H+ + CDP-1,2-diisoheptadecanoylglycerol | cytosol | 2.7.7.41 | WP_100281283.1 | -
rxn10226_c0: isoheptadecanoyl-CDPdiacylglycerol-serine O-phosphatidyltransferase | CDP-1,2-diisoheptadecanoylglycerol + L-Serine => Diisoheptadecanoylphosphatidylserine + CMP + 2 H+ | cytosol | 2.7.8.8 | WP_100281289.1 | -
rxn10232_c0: isoheptadecanoyl-phosphatidylserine decarboxylase | 2 H+ + Diisoheptadecanoylphosphatidylserine => Diisoheptadecanoylphosphatidylethanolamine + CO2 | cytosol | 4.1.1.65 | WP_100281290.1 | -
rxn05372_c0: 10-methyl-3-oxo-dodecanoyl-ACP:NADP+ oxidoreductase | 10-methyl-3-oxo-dodecanoyl-ACP + NADPH + H+ <=> NADP + 10-methyl-3-hydroxy-dodecanoyl-ACP | cytosol | 1.1.1.0 | WP_100282175.1 or WP_158298798.1 or WP_100282363.1 | -
rxn05373_c0: 10-methyl-3-hydroxy-dodecanoyl-ACP hydro-lyase | 10-methyl-3-hydroxy-dodecanoyl-ACP <=> 10-methyl-trans-dodec-2-enoyl-ACP + H2O | cytosol | 4.2.1.0 | WP_233503693.1 | -
rxn05436_c0: 10-methyl-trans-dodec-2-enoyl-ACP:NAD+ oxidoreductase (A-specific) | NADH + H+ + 10-methyl-trans-dodec-2-enoyl-ACP => 10-methyl-dodecanoyl-ACP + NAD | cytosol | 1.3.1.0 | WP_100282309.1 | -
rxn05426_c0: 12-methyl-3-oxo-tridecanoyl-ACP:NADP+ oxidoreductase | 12-methyl-3-oxo-tridecanoyl-ACP + NADPH + H+ <=> 12-methyl-3-hydroxy-tridecanoyl-ACP + NADP | cytosol | 1.1.1.0 | WP_100282175.1 or WP_158298798.1 or WP_100282363.1 | -
rxn00104_c0: polyphosphate kinase | ATP + PPi + H+ <=> ADP + Triphosphate | cytosol | 2.7.4.1 | WP_233503584.1 | -
rxn10052_c0: adenylate kinase (Inorganic triphosphate) | AMP + Triphosphate <=> ADP + PPi | cytosol | - | WP_100283878.1 | -
rxn42230_c0 | Reduced-Flavoproteins + 2 Cbi(II) + 2 ATP <=> Oxidized-Flavoproteins + 3 H+ + 2 Triphosphate + 2 Adenosyl cobinamide | cytosol | 2.5.1.17 | WP_100283053.1 | -
rxn09014_c0: Nucleoside triphosphate pyrophosphorylase (dttp) | H2O + TTP => PPi + 2 H+ + dTMP | cytosol | 3.6.1.- | WP_100281208.1 | -
rxn11663_c0: 4-(phosphonooxy)threonine:NAD oxidoreductase | NAD + 4-(Phosphonooxy)-threonine => NADH + CO2 + 3-Amino-2-oxopropyl phosphate | cytosol | 1.1.1.262 | WP_100284195.1 | -
rxn04132_c0: rxn04132 | 5-Hydroxyisourate + H2O => CO2 + H+ + (R)-Allantoin | cytosol | - | - | -
rxn04133_c0: rxn04133 | H2O + 5-Hydroxyisourate => Allantoin + CO2 + H+ | cytosol | - | - | -
rxn12008_c0: rxn12008 | all-trans-Heptaprenyl diphosphate + Isopentenyldiphosphate => PPi + H+ + Farnesylfarnesylgeraniol | cytosol | 2.5.1.- | - | -
rxn02898_c0: O-Succinylbenzoyl-CoA 1,4-dihydroxy-2-naphthoate-lyase | Succinylbenzoyl-CoA => CoA + 1-4-Dihydroxy-2-naphthoate | cytosol | 4.1.3.36 | - | -
rxn10533_c0: glucan 1,4-alpha-glucosidase | H2O + Glycogen => D-Glucose + glycogen(n-1) | cytosol | - | - | -
rxn08708_c0: LPS heptose kinase I (LPS core synthesis) | heptosyl-heptosyl-kdo2-lipidA + ATP => phospho-heptosyl-heptosyl-kdo2-lipidA + ADP + 4 H+ | cytosol | - | - | -
rxn08712_c0: heptosyltransferase III (LPS core synthesis) | ADP-L-glycero-D-manno-heptose + phospho-heptosyl-heptosyl-kdo2-lipidA => ADP + heptosyl-phospho-heptosyl-heptosyl-kdo2-lipidA | cytosol | - | - | -
rxn08709_c0: LPS heptose kinase II (LPS core synthesis) | heptosyl-phospho-heptosyl-heptosyl-kdo2-lipidA + ATP => phospho-heptosyl-phospho-heptosyl-heptosyl-kdo2-lipidA + ADP + H+ | cytosol | - | - | -
rxn08954_c0: 3-deoxy-D-manno-octulosonic acid transferase III (LPS core biosynthesis) | CMP-KDO + phospho-heptosyl-phospho-heptosyl-heptosyl-kdo2-lipidA => CMP + H+ + kdo-phospho-heptosyl-phospho-heptosyl-heptosyl-kdo2-lipidA | cytosol | - | - | -
rxn09225_c0: rhamnosyltransferase I (LPS core biosynthesis) | kdo-phospho-heptosyl-phospho-heptosyl-heptosyl-kdo2-lipidA + 4 H+ + dTDP-rhamnose => inner core oligosaccharide lipid A + dTDP | cytosol | - | - | -
rxn08618_c0: glucosyltransferase I (LPS core synthesis) | UDP-glucose + inner core oligosaccharide lipid A => UDP + 4 H+ + glucosyl-inner core oligosaccharide lipid A | cytosol | - | - | -
rxn08583_c0: galactosyltransferase I (LPS core synthesis) | glucosyl-inner core oligosaccharide lipid A + UDP-glucose => galactosyl-glucosyl-inner core oligosaccharide lipid A + UDP | cytosol | - | - | -
rxn08619_c0: glucosyltransferase II (LPS core synthesis) | UDP-glucose + galactosyl-glucosyl-inner core oligosaccharide lipid A => UDP + glucosyl-galactosyl-glucosyl-inner core oligosaccharide lipid A | cytosol | - | - | -
rxn08620_c0: glucosyltransferase III (LPS core synthesis) | glucosyl-galactosyl-glucosyl-inner core oligosaccharide lipid A + UDP-glucose => UDP + glucosyl-glucosyl-galactosyl-glucosyl-inner core oligosaccharide lipid A | cytosol | - | - | -
rxn08713_c0: heptosyltransferase IV (LPS core synthesis) | glucosyl-glucosyl-galactosyl-glucosyl-inner core oligosaccharide lipid A + ADP-L-glycero-D-manno-heptose => ADP + core oligosaccharide lipid A | cytosol | - | - | -
rxn08299_c0: diacylglycerol kinase (n-C18:0) | 1,2-Diacyl-sn-glycerol dioctadecanoyl + ATP => ADP + 1,2-dioctadecanoyl-sn-glycerol 3-phosphate | cytosol | 2.7.1.107 | - | -
rxn08311_c0: CDP-diacylglycerol synthetase (n-C18:0) | CTP + 1,2-dioctadecanoyl-sn-glycerol 3-phosphate => CDP-1,2-dioctadecanoylglycerol + PPi + H+ | cytosol | 2.7.7.41 | WP_100281283.1 | -
rxn09210_c0: Phosphatidylserine syntase (n-C18:0) | L-Serine + CDP-1,2-dioctadecanoylglycerol => CMP + 2 H+ + phosphatidylserine dioctadecanoyl | cytosol | 2.7.8.8 | WP_100281289.1 | -
rxn09202_c0: Phosphatidylserine decarboxylase (n-C18:0) | phosphatidylserine dioctadecanoyl + 2 H+ => CO2 + phosphatidylethanolamine dioctadecanoyl | cytosol | 4.1.1.65 | WP_100281290.1 | -
rxn05740_c0: 1,4-alpha-glucan-branching enzyme | Phosphate + Glycogen => Glucose-1-phosphate + glycogen(n-1) | cytosol | - | - | -
rxn11279_c0: riboflavin synthase alpha chain | 5-Amino-6--5-phosphoribitylaminouracil + 4--1-D-Ribitylamino-5-aminouracil => Phosphate + 2 6-7-Dimethyl-8--1-D-ribityllumazine | cytosol | - | - | -
rxn12940_c0: 3-oxoacyl-[acyl-carrier-protein] reductase | NADPH + H+ + 3-oxooctanoyl-acp => 3-hydroxyoctanoyl-acp + NADP | cytosol | - | - | -
rxn12929_c0: 3-hydroxyacyl-[acyl-carrier-protein] dehydrase | 3-hydroxyoctanoyl-acp => H2O + (2E)-Octenoyl-[acp] | cytosol | - | - | -
rxn12943_c0: 3-oxoacyl-[acyl-carrier-protein] reductase | NADPH + H+ + 3-oxotetradecanoyl-acp => 3-hydroxytetradecanoyl-acp + NADP | cytosol | - | - | -
rxn12934_c0: 3-hydroxyacyl-[acyl-carrier-protein] dehydrase | 3-hydroxytetradecanoyl-acp => H2O + (2E)-Tetradecenoyl-[acp] | cytosol | - | - | -
rxn12941_c0: 3-oxoacyl-[acyl-carrier-protein] reductase | NADPH + H+ + 3-oxodecanoyl-acp => NADP + 3-hydroxydecanoyl-acp | cytosol | - | - | -
rxn12930_c0: 3-hydroxyacyl-[acyl-carrier-protein] dehydrase | 3-hydroxydecanoyl-acp => H2O + (2E)-Decenoyl-[acp] | cytosol | - | - | -
rxn00953_c0: L-Serine hydro-lyase (adding homocysteine) | Homocysteine + L-Serine <=> Cystathionine + H2O | cytosol | 4.2.1.22 | WP_100281736.1 | -
rxn00950_c0: Cystathionine L-homocysteine-lyase (deaminating) | H2O + Cystathionine => NH3 + Pyruvate + Homocysteine | cytosol | 4.4.1.8 | WP_100283652.1 | -
rxn06672_c0: biotin-carboxyl-carrier-protein:carbon-dioxide ligase (ADP-forming) | H2CO3 + Holo-[carboxylase] + ATP => Carboxybiotin-carboxyl-carrier protein + ADP + Phosphate + H+ | cytosol | 6.3.4.14 | WP_100283907.1 and WP_100283906.1 | -
rxn06673_c0: Acetyl-CoA:carbon-dioxide ligase (ADP-forming) | Acetyl-CoA + Carboxybiotin-carboxyl-carrier protein => Malonyl-CoA + Holo-[carboxylase] | cytosol | 6.4.1.2 | WP_100280500.1 and WP_100281241.1 | -
rxn05937_c0: Ferredoxin:NADP+ oxidoreductase | Reducedferredoxin + NADP + H+ <=> Oxidizedferredoxin + NADPH | cytosol | 1.18.1.2 | WP_100281821.1 or WP_233503712.1 | -
rxn14159_c0: Ferredoxin:NADP+ oxidoreductase | NADPH + 2 Oxidizedferredoxin => NADP + H+ + 2 Reducedferredoxin | cytosol | 1.18.1.2 | WP_233503712.1 | -